A KEGG organism pathway
Organism: Azoarcus sp. KH32C (Prokaryotes > Bacteria > Betaproteobacteria > Azoarcus)
Genes are placed on KEGG's reference pathway by orthology. The organism may not use every step.

Reaction sequence 1
1. L-Aspartate => 4-Phospho-L-aspartate. ATP + L-Aspartate <=> ADP + 4-Phospho-L-aspartate (R00480, EC 2.7.2.4). Catalysed by aspartate kinase: lysC (AZKH_3488).
2. 4-Phospho-L-aspartate => L-Aspartate 4-semialdehyde. L-Aspartate 4-semialdehyde + Orthophosphate + NADP+ <=> 4-Phospho-L-aspartate + NADPH + H+ (R02291, EC 1.2.1.11). Catalysed by aspartate-semialdehyde dehydrogenase: asd (AZKH_3113).
3. L-Aspartate 4-semialdehyde <=> L-Homoserine. L-Homoserine + NAD+ <=> L-Aspartate 4-semialdehyde + NADH + H+ (R01773, EC 1.1.1.3). Catalysed by homoserine dehydrogenase: thrA (AZKH_2956). Alternatively: L-Homoserine + NADP+ <=> L-Aspartate 4-semialdehyde + NADPH + H+ (R01775, EC 1.1.1.3). Catalysed by homoserine dehydrogenase: thrA.
4. L-Homoserine => O-Phospho-L-homoserine. ATP + L-Homoserine <=> ADP + O-Phospho-L-homoserine (R01771, EC 2.7.1.39). Catalysed by phosphoserine / homoserine phosphotransferase: thrH (AZKH_4427); homoserine kinase type II: thrB (AZKH_0587).
5. O-Phospho-L-homoserine => L-Threonine. O-Phospho-L-homoserine + H2O <=> L-Threonine + Orthophosphate (R01466, EC 4.2.3.1). Catalysed by threonine synthase: thrC (AZKH_2955).

Reaction sequence 2
1. Betaine => N,N-Dimethylglycine. Betaine + NADH + H+ + Oxygen <=> N,N-Dimethylglycine + NAD+ + Formaldehyde + H2O (R13016, EC 1.14.13.251). Catalysed by glycine betaine monooxygenase A: AZKH_p0189; glycine betaine monooxygenase B: AZKH_p0188.
2. N,N-Dimethylglycine => Sarcosine. N,N-Dimethylglycine + Tetrahydrofolate + Electron-transferring flavoprotein <=> Sarcosine + 5,10-Methylenetetrahydrofolate + Reduced electron-transferring flavoprotein (R01565, EC 1.5.8.4). Catalysed by dimethylglycine dehydrogenase: AZKH_p0176.
3. Sarcosine => Glycine. Sarcosine + H2O + Oxygen <=> Glycine + Formaldehyde + Hydrogen peroxide (R00610, EC 1.5.3.1). Catalysed by sarcosine oxidase, subunit alpha: soxA (AZKH_p0182); sarcosine oxidase, subunit beta: soxB (AZKH_p0184); sarcosine oxidase, subunit delta: soxD (AZKH_p0183); sarcosine oxidase, subunit gamma: soxG (AZKH_p0181). Alternatively: Sarcosine + Tetrahydrofolate + Oxygen <=> Glycine + 5,10-Methylenetetrahydrofolate + Hydrogen peroxide (R12967, EC 1.5.3.24). Catalysed by sarcosine oxidase, subunit alpha: soxA; sarcosine oxidase, subunit beta: soxB; sarcosine oxidase, subunit delta: soxD; sarcosine oxidase, subunit gamma: soxG.
4. Glycine <=> L-Serine. 5,10-Methylenetetrahydrofolate + Glycine + H2O <=> Tetrahydrofolate + L-Serine (R00945, EC 2.1.2.1). Catalysed by glycine hydroxymethyltransferase: glyA (AZKH_1009), glyA (AZKH_p0186), glyA (AZKH_p0655).
5. L-Serine => Pyruvate. L-Serine <=> Pyruvate + Ammonia (R00220, EC 4.3.1.17, 4.3.1.19). Catalysed by L-serine dehydratase: sdaA (AZKH_p0185), sdaA (AZKH_p0654); threonine dehydratase: ilvA (AZKH_2550), ilvA (AZKH_4329), ilvA (AZKH_4428).

Reaction sequence 3
1. 3-Phospho-D-glycerate <=> 3-Phosphonooxypyruvate. 3-Phospho-D-glycerate + NAD+ <=> 3-Phosphonooxypyruvate + NADH + H+ (R01513, EC 1.1.1.95). Catalysed by D-3-phosphoglycerate dehydrogenase / 2-oxoglutarate reductase: AZKH_1928.
2. 3-Phosphonooxypyruvate <=> O-Phospho-L-serine. O-Phospho-L-serine + 2-Oxoglutarate <=> 3-Phosphonooxypyruvate + L-Glutamate (R04173, EC 2.6.1.52). Catalysed by phosphoserine aminotransferase: AZKH_0826, serC (AZKH_3559).
3. O-Phospho-L-serine => L-Serine. O-Phospho-L-serine + H2O <=> L-Serine + Orthophosphate (R00582, EC 3.1.3.3). Catalysed by phosphoserine phosphatase: serB (AZKH_2402); phosphoserine / homoserine phosphotransferase: thrH.

Reaction sequence 4
1. Choline => Betaine aldehyde. Choline + Acceptor <=> Betaine aldehyde + Reduced acceptor (R01025, EC 1.1.99.1). Catalysed by choline dehydrogenase: betA (AZKH_p0020), betA (AZKH_p0149).
2. Betaine aldehyde => Betaine. Betaine aldehyde + NAD+ + H2O <=> Betaine + NADH + 2 H+ (R02565, EC 1.2.1.8). Catalysed by betaine-aldehyde dehydrogenase: betB (AZKH_p0150). Alternatively: Betaine aldehyde + NADP+ + H2O <=> Betaine + NADPH + 2 H+ (R02566, EC 1.2.1.8). Catalysed by betaine-aldehyde dehydrogenase: betB.

Reaction sequence 5
1. Glycine + Lipoylprotein <=> [Protein]-S8-aminomethyldihydrolipoyllysine + CO2 (R03425, EC 1.4.4.2). Catalysed by glycine cleavage system P protein (glycine dehydrogenase): gcvP (AZKH_2238), gcvP (AZKH_p0656).
2. [Protein]-S8-aminomethyldihydrolipoyllysine + Tetrahydrofolate <=> Dihydrolipoylprotein + 5,10-Methylenetetrahydrofolate + Ammonia (R04125, EC 2.1.2.10). Catalysed by glycine cleavage system T protein (aminomethyltransferase): gcvT (AZKH_2240), gcvT (AZKH_p0653).
3. Dihydrolipoylprotein => Lipoylprotein. Dihydrolipoylprotein + NAD+ <=> Lipoylprotein + NADH + H+ (R03815, EC 1.8.1.4). Catalysed by dihydrolipoyl dehydrogenase: lpd (AZKH_1445), odhL_ldp (AZKH_1826).
4. From the substrate of step 2: Glycine + Tetrahydrofolate => Ammonia + 5,10-Methylenetetrahydrofolate. Glycine + Tetrahydrofolate + NAD+ <=> 5,10-Methylenetetrahydrofolate + Ammonia + CO2 + NADH + H+ (R01221, EC 1.4.1.27). Catalysed by glycine cleavage system P protein (glycine dehydrogenase): gcvP; dihydrolipoyl dehydrogenase: lpd, odhL_ldp; glycine cleavage system T protein (aminomethyltransferase): gcvT; glycine cleavage system H protein: gcvH (AZKH_2239), qcvH (AZKH_p0657).

Further reactions
L-Threonine <=> Glycine. L-Threonine <=> Glycine + Acetaldehyde (R00751, EC 4.1.2.48). Catalysed by threonine aldolase: AZKH_0843.
Creatine => Sarcosine. Creatine + H2O <=> Sarcosine + Urea (R01566, EC 3.5.3.3). Catalysed by creatinase: AZKH_p0039.
Glycine <=> L-Allothreonine. L-Allothreonine <=> Glycine + Acetaldehyde (R06171, EC 4.1.2.48). Catalysed by threonine aldolase: AZKH_0843.
L-Threonine => 2-Oxobutanoate. L-Threonine <=> 2-Oxobutanoate + Ammonia (R00996, EC 4.3.1.19). Catalysed by threonine dehydratase: ilvA.
L-Serine => Phosphatidylserine. CDP-diacylglycerol + L-Serine <=> CMP + Phosphatidylserine (R01800, EC 2.7.8.8). Catalysed by CDP-diacylglycerol---serine O-phosphatidyltransferase: pssA (AZKH_3471).
L-Serine => L-Tryptophan. L-Serine + Indoleglycerol phosphate <=> L-Tryptophan + D-Glyceraldehyde 3-phosphate + H2O (R02722, EC 4.2.1.20). Catalysed by tryptophan synthase alpha chain: trpA (AZKH_3107); tryptophan synthase beta chain: trpB (AZKH_3108); tryptophan synthase beta chain: trpB (AZKH_0671).
D-Glycerate <=> Hydroxypyruvate. D-Glycerate + NAD+ <=> Hydroxypyruvate + NADH + H+ (R01388, EC 1.1.1.29, 1.1.1.81). Catalysed by glycerate dehydrogenase: AZKH_p0615; glyoxylate/hydroxypyruvate reductase: AZKH_2532, AZKH_2537.
D-Glycerate <=> Hydroxypyruvate. D-Glycerate + NADP+ <=> Hydroxypyruvate + NADPH + H+ (R01392, EC 1.1.1.79, 1.1.1.81). Catalysed by glyoxylate/hydroxypyruvate reductase: AZKH_2532, AZKH_2537.
D-Glycerate => 2-Phospho-D-glycerate. D-Glycerate + ATP <=> 2-Phospho-D-glycerate + ADP (R08572, EC 2.7.1.165). Catalysed by glycerate 2-kinase: ttuD (AZKH_2617), ttuD (AZKH_3396).
2-Phospho-D-glycerate <=> 3-Phospho-D-glycerate (R01518, EC 5.4.2.11, 5.4.2.12). Catalysed by 2,3-bisphosphoglycerate-independent phosphoglycerate mutase: AZKH_2560; 2,3-bisphosphoglycerate-dependent phosphoglycerate mutase: gpmB (AZKH_1010).

This pathway is Glycine, serine and threonine metabolism - Azoarcus sp. KH32C.
KEGG pathway aza00260
Class: Metabolism > Amino acid metabolism

Modules complete in this genome
Serine biosynthesis, glycerate-3P => serine (M00020)
Threonine biosynthesis, aspartate => homoserine => threonine (M00018)
Betaine biosynthesis, choline => betaine (M00555)
Glycine cleavage system (M00621)
Betaine degradation, bacteria, betaine => pyruvate (M00975)
